AGORA2 Streptococcus mutans M230: Alanine and aspartate metabolism
Organism: Streptococcus mutans M230
8 reactions and 9 genes.

1. Alanine Racemase, EC 5.1.1.1
   L-alanine <=> D-alanine  (cytosol)
   Genes: 857100.3.1464.peg

2. D-alanine--D-alanine ligase (EC 6.3.2.4)
   2 D-alanine + ATP => ADP + D-Alanyl-D-alanine + H+ + phosphate  (cytosol)

3. N-Acetyl-L-Aspartate Amidohydrolase, EC 3.5.1.15
   N-acetyl-L-aspartate(2-) + H2O => Acetate + L-aspartate  (cytosol)
   Genes: SMU108_RS02080

4. Argininosuccinate Synthase, EC 6.3.4.5
   L-aspartate + ATP + L-citrulline => AMP + N(omega)-(L-Arginino)succinate + H+ + Diphosphate  (cytosol)
   Genes: 857100.3.842_23.peg

5. Argininosuccinate Lyase, EC 4.3.2.1
   N(omega)-(L-Arginino)succinate <=> L-arginine + Fumarate  (cytosol)
   Genes: 857100.3.504_25.peg or 857100.3.841_26.peg

6. Asparagine Synthase (Glutamine-Hydrolysing), EC 6.3.5.4
   L-aspartate + ATP + L-glutamine + H2O => AMP + L-asparagine + L-glutamate + H+ + Diphosphate  (cytosol)

7. L-Asparagine Amidohydrolase / Cyanoamino Acid Metabolism / Nitrogen Metabolism Ec:3.5.1.1 Ec:3.5.1.38
   L-asparagine + H2O => L-aspartate + Ammonium  (cytosol)
   Genes: 857100.3.1461_15.peg

8. Aspartate Transaminase, EC 2.6.1.1
   2-Oxoglutarate + L-aspartate <=> L-glutamate + Oxaloacetate  (cytosol)
   Genes: 857100.3.1509.peg or 857100.3.1759.peg or 857100.3.947.peg